pyrimidine deoxyribonucleotides de novo biosynthesis IV in Bacteroides caecimuris
Subsystem of I48 (AGStecher/OMM12-Resource), a genome-scale metabolic model of Bacteroides caecimuris. It holds 20 reactions and 7 genes.

1. ATP phosphohydrolase (protein-secreting), EC 7.1.2.2, 3.6.3.14
   H2O + ATP => H+ + ADP + Phosphate  (cytosol)
   Genes: ((QQR17165_1 or QQR17411_1) and QQR17404_1) or QQR16629_1 or QQR16820_1 or QQR19143_1

2. ATP:2'-deoxy-5-hydroxymethylcytidine-5'-diphosphate phosphotransferase, EC 2.7.4.6
   ATP + 2'-Deoxy-5-hydroxymethylcytidine-5'-diphosphate <=> ADP + 2'-Deoxy-5-hydroxymethylcytidine-5'-triphosphate  (cytosol)

3. ATP:UDP phosphotransferase, EC 2.7.4.6
   ATP + UDP <=> ADP + UTP  (cytosol)

4. ATP:GDP phosphotransferase, EC 2.7.4.6
   ATP + GDP <=> ADP + GTP  (cytosol)

5. ATP:nucleoside-diphosphate phosphotransferase, EC 2.7.4.6
   ATP + NDP <=> ADP + NTP  (cytosol)

6. ATP:CDP phosphotransferase, EC 2.7.4.6
   ATP + CDP <=> ADP + CTP  (cytosol)

7. ATP:IDP phosphotransferase, EC 2.7.4.6
   ATP + IDP <=> ADP + ITP  (cytosol)

8. ATP:dTDP phosphotransferase, EC 2.7.4.6
   ATP + dTDP <=> ADP + TTP  (cytosol)

9. 5,10-Methylenetetrahydrofolate:dUMP C-methyltransferase, EC 2.1.1.45
   5-10-Methylenetetrahydrofolate + dUMP => Dihydrofolate + dTMP  (cytosol)
   Genes: QQR16665_1

10. TMDSf, EC 2.1.1.45
   5-10-Methylenetetrahydrofolate + dUMP + FMNH2 <=> H+ + FMN + Tetrahydrofolate + dTMP  (cytosol)
   Genes: QQR16665_1

11. ATP:dIDP phosphotransferase, EC 2.7.4.6
   ATP + dIDP <=> ADP + dITP  (cytosol)

12. ATP:dADP phosphotransferase, EC 2.7.4.6
   ATP + dADP <=> ADP + dATP  (cytosol)

13. ATP:dGDP phosphotransferase, EC 2.7.4.6
   ATP + dGDP <=> ADP + dGTP  (cytosol)

14. ATP:dCDP phosphotransferase, EC 2.7.4.6
   ATP + dCDP <=> ADP + dCTP  (cytosol)

15. ATP:dUDP phosphotransferase, EC 2.7.4.6
   ATP + dUDP <=> ADP + dUTP  (cytosol)

16. 2'-Deoxyadenosine 5'-diphosphate:oxidized-thioredoxin 2'-oxidoreductase, EC 1.17.4.1
   ADP + trdrd => H2O + dADP + trdox  (cytosol)

17. 2'-Deoxyribonucleoside diphosphate:oxidized-thioredoxin 2'-oxidoreductase, EC 1.17.4.1
   H2O + trdox + 2'-Deoxyribonucleoside diphosphate <=> trdrd + Ribonucleoside diphosphate  (cytosol)

18. 2'-Deoxyguanosine 5'-diphosphate:oxidized-thioredoxin 2'-oxidoreductase, EC 1.17.4.1
   GDP + trdrd => H2O + dGDP + trdox  (cytosol)

19. 2'-Deoxyuridine 5'-diphosphate:oxidized-thioredoxin 2'-oxidoreductase, EC 1.17.4.1
   UDP + trdrd => H2O + dUDP + trdox  (cytosol)

20. 2'-Deoxycytidine diphosphate:oxidized-thioredoxin 2'-oxidoreductase, EC 1.17.4.1
   CDP + trdrd => H2O + dCDP + trdox  (cytosol)